One subsystem of W295_S160.asm1 (Gibbons-Lab/2023_cdiff_venturelli), a genome-scale metabolic model of an organism or community that the file does not name: 5 reactions and 8 genes.
The model file names no subsystems; reactions are grouped by the subsystem or pathway that their identifiers have in BiGG, VMH, KEGG or MetaCyc, so a group may be only a fragment of its pathway.

- Ornithine => D-Ornithine in the cytosol. ORNR, encoded by W295_S160_k141_103_311 or W295_S160_k141_125_66 or W295_S160_k141_89_282.
- D-Ornithine => (2R,4S)-2,4-diaminopentanoate + H+ in the cytosol. O45AM, encoded by W295_S160_k141_125_63 and W295_S160_k141_125_64.
- (2R,4S)-2,4-diaminopentanoate + H2O + NADP+ => 2-amino-4-oxopentanoate + NADPH + Ammonium in the cytosol. DOP1, encoded by W295_S160_k141_125_60.
- 2-amino-4-oxopentanoate + CoA => Acetyl-CoA + D-Alanine in the cytosol. A24T, encoded by W295_S160_k141_125_61 and W295_S160_k141_125_62.
- (2R,4S)-2,4-diaminopentanoate + H2O + NAD+ => 2-amino-4-oxopentanoate + NADH + Ammonium in the cytosol. DOP2, encoded by W295_S160_k141_125_60.

Genes: W295_S160_k141_125_61, W295_S160_k141_125_62, W295_S160_k141_125_60, W295_S160_k141_125_63, W295_S160_k141_125_64, W295_S160_k141_103_311, W295_S160_k141_125_66, W295_S160_k141_89_282

Subsystem: D-Arginine and D-ornithine metabolism